A KEGG organism pathway
Organism: Chlamydia trachomatis L2b/Ams3 (Prokaryotes > Bacteria > Chlamydiota > Chlamydia)
Derived from the reference map by orthology, which does not show that the pathway is active here.
Only part of this genome's gene assignments is listed here.

Reaction sequence 1
(1) Pyruvate + Thiamin diphosphate => 2-(alpha-Hydroxyethyl)thiamine diphosphate. Pyruvate + Thiamin diphosphate <=> 2-(alpha-Hydroxyethyl)thiamine diphosphate + CO2 (R00014, EC 1.2.4.1). Catalysed by pyruvate dehydrogenase E1 component subunit alpha: L2BAMS3_00250; pyruvate dehydrogenase E1 component subunit beta: L2BAMS3_00251.
(2) 2-(alpha-Hydroxyethyl)thiamine diphosphate + Enzyme N6-(lipoyl)lysine <=> [Dihydrolipoyllysine-residue acetyltransferase] S-acetyldihydrolipoyllysine + Thiamin diphosphate (R03270, EC 1.2.4.1). Catalysed by pyruvate dehydrogenase E1 component subunit alpha: L2BAMS3_00250; pyruvate dehydrogenase E1 component subunit beta: L2BAMS3_00251.
(3) [Dihydrolipoyllysine-residue acetyltransferase] S-acetyldihydrolipoyllysine => Acetyl-CoA + Enzyme N6-(dihydrolipoyl)lysine. Acetyl-CoA + Enzyme N6-(dihydrolipoyl)lysine <=> CoA + [Dihydrolipoyllysine-residue acetyltransferase] S-acetyldihydrolipoyllysine (R02569, EC 2.3.1.12). Catalysed by pyruvate dehydrogenase E2 component (dihydrolipoyllysine-residue acetyltransferase): L2BAMS3_00252.
  Alternative to steps 1-3: Pyruvate => Acetyl-CoA. Pyruvate + CoA + NAD+ <=> Acetyl-CoA + CO2 + NADH + H+ (R00209, EC 1.2.1.104). Catalysed by pyruvate dehydrogenase E1 component subunit alpha: L2BAMS3_00250; pyruvate dehydrogenase E1 component subunit beta: L2BAMS3_00251; dihydrolipoyl dehydrogenase: L2BAMS3_00584; pyruvate dehydrogenase E2 component (dihydrolipoyllysine-residue acetyltransferase): L2BAMS3_00252.
(4) Enzyme N6-(dihydrolipoyl)lysine <=> Enzyme N6-(lipoyl)lysine. Enzyme N6-(dihydrolipoyl)lysine + NAD+ <=> Enzyme N6-(lipoyl)lysine + NADH + H+ (R07618, EC 1.8.1.4). Catalysed by dihydrolipoyl dehydrogenase: L2BAMS3_00584.

Further reactions
  Dihydrolipoylprotein <=> Lipoylprotein. Dihydrolipoylprotein + NAD+ <=> Lipoylprotein + NADH + H+ (R03815, EC 1.8.1.4). Catalysed by dihydrolipoyl dehydrogenase: L2BAMS3_00584.
  2-Oxoglutarate + Thiamin diphosphate => 3-Carboxy-1-hydroxypropyl-ThPP. 2-Oxoglutarate + Thiamin diphosphate <=> 3-Carboxy-1-hydroxypropyl-ThPP + CO2 (R00621, EC 1.2.4.2). Catalysed by 2-oxoglutarate dehydrogenase E1 component: L2BAMS3_00056.
  3-Carboxy-1-hydroxypropyl-ThPP + Enzyme N6-(lipoyl)lysine <=> [Dihydrolipoyllysine-residue succinyltransferase] S-succinyldihydrolipoyllysine + Thiamin diphosphate (R03316, EC 1.2.4.2). Catalysed by 2-oxoglutarate dehydrogenase E1 component: L2BAMS3_00056.
  (R)-Lipoate => Lipoyl-AMP. ATP + (R)-Lipoate <=> Diphosphate + Lipoyl-AMP (R07770, EC 6.3.1.20). Catalysed by lipoate---protein ligase: L2BAMS3_00290, L2BAMS3_00524.
  Octanoic acid => [Lipoyl-carrier protein E2]-N6-octanoyl-L-lysine. ATP + Octanoic acid + Lipoyl-carrier protein E2 <=> [Lipoyl-carrier protein E2]-N6-octanoyl-L-lysine + AMP + Diphosphate (R12429, EC 6.3.1.20). Catalysed by lipoate---protein ligase: L2BAMS3_00290, L2BAMS3_00524.
  (R)-Lipoate => Lipoylprotein. ATP + (R)-Lipoate + Glycine cleavage system H <=> Lipoylprotein + AMP + Diphosphate (R12433, EC 6.3.1.20). Catalysed by lipoate---protein ligase: L2BAMS3_00290, L2BAMS3_00524.
  Dihydrolipoate => Dihydrolipoyl-AMP. ATP + Dihydrolipoate <=> Dihydrolipoyl-AMP + Diphosphate (R12434). Catalysed by lipoate---protein ligase: L2BAMS3_00290, L2BAMS3_00524.
  (R)-Lipoate => Enzyme N6-(lipoyl)lysine. ATP + (R)-Lipoate + Lipoyl-carrier protein E2 <=> Enzyme N6-(lipoyl)lysine + AMP + Diphosphate (R12449, EC 6.3.1.20). Catalysed by lipoate---protein ligase: L2BAMS3_00290, L2BAMS3_00524.

Other genes on the map
  L2BAMS3_00287: glycine cleavage system H protein [K02437]

This pathway is Lipoic acid metabolism - Chlamydia trachomatis L2b/Ams3.
KEGG pathway ctlm00785
Class: Metabolism > Metabolism of cofactors and vitamins

Modules complete in this genome
  Pyruvate oxidation, pyruvate => acetyl-CoA (M00307)
